# Nucleotide metabolism - Candidatus Pelagibacter sp. IMCC9063
KEGG pathway pel01232
Organism: Candidatus Pelagibacter sp. IMCC9063 (Prokaryotes > Bacteria > Alphaproteobacteria > Pelagibacter)
Genes are placed on KEGG's reference pathway by orthology. The organism may not use every step.
Class: Pathway map

Deoxyribonucleotide biosynthesis, ADP/GDP/CDP/UDP => dATP/dGTP/dCTP/dUTP (module M00053, complete in this genome):
1. ADP => dADP. dADP + Thioredoxin disulfide + H2O <=> Thioredoxin + ADP (R02017, EC 1.17.4.1). Catalysed by ribonucleoside-diphosphate reductase alpha chain: SAR11G3_00951, SAR11G3_01285; ribonucleoside-diphosphate reductase beta chain: SAR11G3_01284.
2. dADP <=> dATP. ATP + dADP <=> ADP + dATP (R01137, EC 2.7.4.6). Catalysed by nucleoside-diphosphate kinase: SAR11G3_00943.
3. New starting compound: GDP => dGDP. dGDP + Thioredoxin disulfide + H2O <=> GDP + Thioredoxin (R02019, EC 1.17.4.1). Catalysed by ribonucleoside-diphosphate reductase alpha chain: SAR11G3_00951, SAR11G3_01285; ribonucleoside-diphosphate reductase beta chain: SAR11G3_01284.
4. dGDP <=> dGTP. ATP + dGDP <=> ADP + dGTP (R01857, EC 2.7.4.6). Catalysed by nucleoside-diphosphate kinase: SAR11G3_00943.
5. New starting compound: CDP => dCDP. dCDP + Thioredoxin disulfide + H2O <=> Thioredoxin + CDP (R02024, EC 1.17.4.1). Catalysed by ribonucleoside-diphosphate reductase alpha chain: SAR11G3_00951, SAR11G3_01285; ribonucleoside-diphosphate reductase beta chain: SAR11G3_01284.
6. dCDP <=> dCTP. ATP + dCDP <=> ADP + dCTP (R02326, EC 2.7.4.6). Catalysed by nucleoside-diphosphate kinase: SAR11G3_00943.
7. New starting compound: UDP <=> dUDP. dUDP + Thioredoxin disulfide + H2O <=> Thioredoxin + UDP (R02018, EC 1.17.4.1). Catalysed by ribonucleoside-diphosphate reductase alpha chain: SAR11G3_00951, SAR11G3_01285; ribonucleoside-diphosphate reductase beta chain: SAR11G3_01284.
8. dUDP <=> dUTP. ATP + dUDP <=> ADP + dUTP (R02331, EC 2.7.4.6). Catalysed by nucleoside-diphosphate kinase: SAR11G3_00943.

Pyrimidine deoxyribonucleotide biosynthesis, UDP => dTTP (module M00938, complete in this genome):
1. UDP <=> dUDP. Reaction R02018 (SAR11G3_00951, SAR11G3_01285, SAR11G3_01284), as in step 7 of module M00053.
2. dUDP <=> dUTP. Reaction R02331 (SAR11G3_00943), as in step 8 of module M00053.
3. dUTP => dUMP. dUTP + H2O <=> dUMP + Diphosphate (R02100, EC 3.6.1.23). Catalysed by dUTP diphosphatase: SAR11G3_00330.
4. dUMP => dTMP. 5,10-Methylenetetrahydrofolate + dUMP + NADPH + H+ <=> Tetrahydrofolate + dTMP + NADP+ (R06613, EC 2.1.1.148). Catalysed by thymidylate synthase (FAD): SAR11G3_00010.
5. dTMP => dTDP. ATP + dTMP <=> ADP + dTDP (R02094, EC 2.7.4.9). Catalysed by dTMP kinase: SAR11G3_01112.
6. dTDP <=> dTTP. ATP + dTDP <=> ADP + dTTP (R02093, EC 2.7.4.6). Catalysed by nucleoside-diphosphate kinase: SAR11G3_00943.

Guanine ribonucleotide biosynthesis, IMP => GDP,GTP (module M00050, complete in this genome):
1. IMP => Xanthosine 5'-phosphate. IMP + NAD+ + H2O <=> Xanthosine 5'-phosphate + NADH + H+ (R01130, EC 1.1.1.205). Catalysed by IMP dehydrogenase: SAR11G3_00912.
2. Xanthosine 5'-phosphate => GMP. ATP + Xanthosine 5'-phosphate + Ammonia <=> AMP + Diphosphate + GMP (R01230, EC 6.3.5.2). Catalysed by GMP synthase (glutamine-hydrolysing): SAR11G3_00915, SAR11G3_00916. Alternatively: ATP + Xanthosine 5'-phosphate + L-Glutamine + H2O <=> AMP + Diphosphate + GMP + L-Glutamate (R01231, EC 6.3.5.2). Catalysed by GMP synthase (glutamine-hydrolysing): SAR11G3_00915, SAR11G3_00916.
3. GMP <=> GDP. ATP + GMP <=> ADP + GDP (R00332, EC 2.7.4.8). Catalysed by guanylate kinase: SAR11G3_00935.
4. GDP <=> GTP. ATP + GDP <=> ADP + GTP (R00330, EC 2.7.4.6). Catalysed by nucleoside-diphosphate kinase: SAR11G3_00943.

Adenine ribonucleotide biosynthesis, IMP => ADP,ATP (module M00049, complete in this genome):
1. IMP => N6-(1,2-Dicarboxyethyl)-AMP. GTP + IMP + L-Aspartate <=> GDP + Orthophosphate + N6-(1,2-Dicarboxyethyl)-AMP (R01135, EC 6.3.4.4). Catalysed by adenylosuccinate synthase: SAR11G3_01411.
2. N6-(1,2-Dicarboxyethyl)-AMP => AMP. N6-(1,2-Dicarboxyethyl)-AMP <=> Fumarate + AMP (R01083, EC 4.3.2.2). Catalysed by adenylosuccinate lyase: SAR11G3_01256.
3. AMP <=> ADP. ATP + AMP <=> 2 ADP (R00127, EC 2.7.4.3). Catalysed by adenylate kinase: SAR11G3_01204.
4. ADP <=> ATP. ATP + NDP <=> ADP + Nucleoside triphosphate (R00331, EC 2.7.4.6). Catalysed by nucleoside-diphosphate kinase: SAR11G3_00943.

Pyrimidine ribonucleotide biosynthesis, UMP => UDP/UTP,CDP/CTP (module M00052, partly present):
1. UMP <=> UDP. Reaction R00158. No gene is listed for this step.
2. UDP <=> UTP. ATP + UDP <=> ADP + UTP (R00156, EC 2.7.4.6). Catalysed by nucleoside-diphosphate kinase: SAR11G3_00943.
3. UTP => CTP. ATP + UTP + Ammonia <=> ADP + Orthophosphate + CTP (R00571, EC 6.3.4.2). Catalysed by CTP synthase: SAR11G3_01060. Alternatively: ATP + UTP + L-Glutamine + H2O <=> ADP + Orthophosphate + CTP + L-Glutamate (R00573, EC 6.3.4.2). Catalysed by CTP synthase: SAR11G3_01060.
4. CTP <=> CDP. ATP + CDP <=> ADP + CTP (R00570, EC 2.7.4.6). Catalysed by nucleoside-diphosphate kinase: SAR11G3_00943.

Further reactions:
- Adenosine => Inosine. Adenosine + H2O <=> Inosine + Ammonia (R01560, EC 3.5.4.4). Catalysed by purine-nucleoside/S-methyl-5'-thioadenosine phosphorylase / adenosine deaminase: SAR11G3_00722.
- Inosine <=> Hypoxanthine. Inosine + Orthophosphate <=> Hypoxanthine + alpha-D-Ribose 1-phosphate (R01863, EC 2.4.2.1). Catalysed by purine-nucleoside/S-methyl-5'-thioadenosine phosphorylase / adenosine deaminase: SAR11G3_00722.
- Guanosine <=> Guanine. Guanosine + Orthophosphate <=> Guanine + alpha-D-Ribose 1-phosphate (R02147, EC 2.4.2.1). Catalysed by purine-nucleoside/S-methyl-5'-thioadenosine phosphorylase / adenosine deaminase: SAR11G3_00722.
- Adenine <=> AMP. AMP + Diphosphate <=> Adenine + 5-Phospho-alpha-D-ribose 1-diphosphate (R00190, EC 2.4.2.7). Catalysed by adenine phosphoribosyltransferase: SAR11G3_01358.
- dGTP => Deoxyguanosine. dGTP + H2O <=> Deoxyguanosine + Triphosphate (R01856, EC 3.1.5.1). Catalysed by dGTPase: SAR11G3_01094.
- dGMP <=> dGDP. ATP + dGMP <=> ADP + dGDP (R02090, EC 2.7.4.8). Catalysed by guanylate kinase: SAR11G3_00935.
- dUMP => dUDP. ATP + dUMP <=> ADP + dUDP (R02098, EC 2.7.4.9). Catalysed by dTMP kinase: SAR11G3_01112.
- dCTP => dUTP. dCTP + H2O <=> dUTP + Ammonia (R02325, EC 3.5.4.13). Catalysed by dCTP deaminase: SAR11G3_00629.
- dTTP => dTMP. dTTP + H2O <=> dTMP + Diphosphate (R11323, EC 3.6.1.-). Catalysed by nucleoside triphosphate pyrophosphatase: SAR11G3_00396.
- Adenosine <=> Adenine. Adenosine + Orthophosphate <=> Adenine + alpha-D-Ribose 1-phosphate (R01561, EC 2.4.2.1). Catalysed by purine-nucleoside/S-methyl-5'-thioadenosine phosphorylase / adenosine deaminase: SAR11G3_00722.
- UTP => UMP. UTP + H2O <=> UMP + Diphosphate (R00662, EC 3.6.1.-). Catalysed by nucleoside triphosphate pyrophosphatase: SAR11G3_00396.
- CTP => CMP. CTP + H2O <=> CMP + Diphosphate (R00515, EC 3.6.1.-). Catalysed by nucleoside triphosphate pyrophosphatase: SAR11G3_00396.
- XTP => Xanthosine 5'-phosphate. XTP + H2O <=> Xanthosine 5'-phosphate + Diphosphate (R02720, EC 3.6.1.66). Catalysed by XTP/dITP diphosphohydrolase: SAR11G3_00364.
- dIDP <=> dITP. ATP + dIDP <=> ADP + dITP (R03530, EC 2.7.4.6). Catalysed by nucleoside-diphosphate kinase: SAR11G3_00943.
- dITP => 2'-Deoxyinosine 5'-phosphate. dITP + H2O <=> 2'-Deoxyinosine 5'-phosphate + Diphosphate (R03531, EC 3.6.1.66). Catalysed by XTP/dITP diphosphohydrolase: SAR11G3_00364.
- IDP <=> ITP. ATP + IDP <=> ADP + ITP (R00722, EC 2.7.4.6). Catalysed by nucleoside-diphosphate kinase: SAR11G3_00943.
- dAMP <=> dADP. ATP + dAMP <=> ADP + dADP (R01547, EC 2.7.4.3). Catalysed by adenylate kinase: SAR11G3_01204.

Modules complete in this genome:
- Adenine ribonucleotide biosynthesis, IMP => ADP,ATP (M00049)
- Guanine ribonucleotide biosynthesis, IMP => GDP,GTP (M00050)
- Deoxyribonucleotide biosynthesis, ADP/GDP/CDP/UDP => dATP/dGTP/dCTP/dUTP (M00053)
- Pyrimidine deoxyribonucleotide biosynthesis, UDP => dTTP (M00938)
